Gut microbiome atlas model msp_0012: Reactions with no subsystem (part 3 of 3)
Organism: Parabacteroides distasonis (metagenomic species pangenome msp_0012)
633 reactions.

419. rxn06285, EC 2.1.1.72
   S-Adenosyl-L-methionine + DNA adenine -> S-Adenosyl-homocysteine + H+ + DNA 6-methylaminopurine  (cytosol)

420. S-Adenosyl-L-methionine:DNA-cytosine N-methyltransferase (rxn06293), EC 2.1.1.113
   S-Adenosyl-L-methionine + DNA cytosine -> S-Adenosyl-homocysteine + H+ + DNA N4-methylcytosine  (cytosol)

421. tRNA-uridine uracilmutase (rxn06298), EC 5.4.99.12
   tRNA uridine -> tRNA pseudouridine  (cytosol)

422. Plasmenylcholine 2-acylhydrolase (rxn06312), EC 3.1.1.4
   H2O + Plasmenylcholine -> H+ + 1-Alkenylglycerophosphocholine + Alkanate  (cytosol)

423. 1-(1-Alkenyl)-sn-glycero-3-phosphocholine acylhydrolase (rxn03102), EC 3.1.1.5
   H2O + 1-Alkenylglycerophosphocholine -> H+ + Glycerophosphocholine + Alkenate  (cytosol)

424. alpha-L-fucoside fucohydrolase (rxn06328), EC 3.2.1.51
   H2O + alpha-L-Fucoside -> Alcohol + L-Fucose  (cytosol)

425. (3R)-3-Hydroxyacyl-CoA hydro-lyase (rxn06347), EC 4.2.1.17
   (R)-3-Hydroxyacyl-CoA <-> H2O + cis-2,3-Dehydroacyl-CoA  (cytosol)

426. S-Adenosyl-L-methionine:unsaturated-phospholipid methyltransferase (rxn06373), EC 2.1.1.79
   S-Adenosyl-L-methionine + Phospholipid olefinic fatty acid -> S-Adenosyl-homocysteine + H+ + Phospholipid cyclopropane fatty acid  (cytosol)

427. ADP-D-ribosyl-[dinitrogen reductase] ADPribosylhydrolase (rxn06381), EC 3.2.2.24
   H2O + ADP-D-ribosyl-[dinitrogen reductase] <-> ADP-D-ribose + [Dinitrogen reductase]  (cytosol)

428. rxn06394, EC 3.2.1.18
   H2O + GM3 -> Neu5Ac + LacCer  (cytosol)

429. Hydrogen selenide:NADP+ oxidoreductase (rxn06418), EC 1.8.1.2
   3 NADP + 9 H+ + Selenite -> 3 H2O + 3 NADPH + Selenide  (cytosol)

430. tRNA-guanine:queuine tRNA-ribosyltransferase (rxn06485), EC 2.4.2.29
   Base Q + tRNA guanine -> H+ + Guanine + tRNA queuine  (cytosol)

431. Monoamide of a dicarboxylic acid amidohydrolase (rxn06489), EC 3.5.1.3
   H2O + Monoamide of a dicarboxylic acid -> NH3 + Dicarboxylate  (cytosol)

432. (S)-2-haloacid halidohydrolase (rxn06500), EC 3.8.1.2, 3.8.1.10
   H2O + (S)-2-Haloacid <-> 2 H+ + Halide + (R)-2-Hydroxyacid  (cytosol)

433. Monocarboxylic acid amide amidohydrolase (rxn06522), EC 3.5.1.4
   H2O + Monocarboxylic acid amide -> NH3 + Carboxylic acid  (cytosol)

434. NADH:protein-disulfide oxidoreductase (rxn06525), EC 1.8.1.8
   NAD + Protein dithiol -> NADH + H+ + Protein disulfide  (cytosol)

435. NADPH:protein-disulfide oxidoreductase (rxn06526), EC 1.8.1.8
   NADP + Protein dithiol <-> NADPH + H+ + Protein disulfide  (cytosol)

436. UDPglucose:poly(glycerol-phosphate) alpha-D-glucosyltransferase (rxn06565), EC 2.4.1.52
   UDP-glucose + (Glycerophosphate)n <-> UDP + alpha-D-Glucosylpoly(glycerol phosphate)  (cytosol)

437. S-(2-Hydroxyacyl)glutathione hydrolase (rxn06584), EC 3.1.2.6
   H2O + S-(2-Hydroxyacyl)glutathione -> GSH + 2-Hydroxy carboxylate  (cytosol)

438. arsenate reductase (rxn08171), EC 1.20.4.1
   2 GSH + 2 H+ + Arsenate <-> H2O + Oxidized glutathione + Arsenite  (cytosol)

439. glutathione:NAD+ oxidoreductase (rxn00070), EC 1.8.1.7
   NADH + H+ + Oxidized glutathione -> NAD + 2 GSH  (cytosol)

440. Aminoacyl-tRNA aminoacylhydrolase (rxn06624), EC 3.1.1.29
   H2O + N-Substituted aminoacyl-tRNA -> H+ + tRNA + N-Substituted amino acid  (cytosol)

441. Digalactosyl-diacylglycerol galactohydrolase (rxn06701), EC 3.2.1.22
   H2O + DGDG -> Galactose + MGDG  (cytosol)

442. UDP-N-acetyl-D-glucosamine:N-acetyl-D-glucosaminyl diphosphodolichol (rxn06709), EC 2.4.1.141
   UDP-N-acetylglucosamine + N-Acetyl-D-glucosaminyldiphosphodolichol <-> UDP + Chitobiosyldiphosphodolichol  (cytosol)

443. rxn06760, EC 3.2.1.18
   H2O + GD1a -> Neu5Ac + GM1  (cytosol)

444. D-Galactosyl-N-acetyl-D-galactosaminyl-(N-acetylneuraminyl)-D- (rxn06751), EC 3.2.1.23
   H2O + GM1 -> Galactose + GM2  (cytosol)

445. rxn06752, EC 3.2.1.18
   H2O + GM2 -> Neu5Ac + GA2  (cytosol)

446. Cyanoglycoside glucohydrolase (rxn06823), EC 3.2.1.21
   H2O + Cyanoglycoside -> D-Glucose + Cyanohydrin  (cytosol)

447. rxn06889, EC 1.1.1.1
   cis-3-Chloro-2-propene-1-ol -> 2 H+ + cis-3-Chloroallyl aldehyde  (cytosol)

448. rubredoxin:superoxide oxidoreductase (rxn06958), EC 1.15.1.2
   2 H+ + O2- + Reduced rubredoxin <-> H2O2 + Oxidized rubredoxin  (cytosol)

449. rxn07056, EC 3.5.1.1, 3.5.1.2, 3.5.1.3, 3.5.1.4, 3.5.1.5, 3.5.1.6, 3.5.1.12, 3.5.1.19, 3.5.1.20, 3.5.1.29, 3.5.1.30, 3.5.1.35, 3.5.1.38, 3.5.1.42, 3.5.1.43, 3.5.1.44
   H2O + Amide -> NH3 + Carboxylic acid  (cytosol)

450. rxn07059, EC 3.5.3.5, 3.5.3.6, 3.5.3.9, 3.5.3.12, 3.5.3.13
   NH3 + Amide -> H2O + H+ + Amidines  (cytosol)

451. NADH:quinone oxidoreductase (rxn07251), EC 1.6.5.2
   NADH + H+ + Chinone -> NAD + Quinol  (cytosol)

452. rxn07846, EC 4.6.1.-
   2 GTP <-> 2 PPi + cdiGMP  (cytosol)

453. 3-oxoacyl-[acyl-carrier-protein] reductase (n-C12:1) (rxn07987), EC 1.1.1.100
   NADPH + H+ + 3-oxo-cis-dodec-5-enoyl-[acyl-carrier protein] -> NADP + (R)-3-hydroxy-cis-dodec-5-enoyl-[acyl-carrier protein]  (cytosol)

454. 3-oxoacyl-[acyl-carrier-protein] reductase (n-C14:1) (rxn07989), EC 1.1.1.100
   NADPH + H+ + 3-oxo-cis-myristol-7-eoyl-[acyl-carrier protein] -> NADP + (R)-3-hydroxy-cis-myristol-7-eoyl-[acyl-carrier protein]  (cytosol)

455. 3-oxoacyl-[acyl-carrier-protein] reductase (n-C16:1) (rxn07991), EC 1.1.1.100
   NADPH + H+ + 3-oxo-cis-palm-9-eoyl-[acyl-carrier protein] -> NADP + (R)-3-hydroxy-cis-palm-9-eoyl-[acyl-carrier protein]  (cytosol)

456. 3-oxoacyl-[acyl-carrier-protein] reductase (n-C18:0) (rxn07992), EC 1.1.1.100
   NADPH + H+ + 3-Oxooctadecanoyl-[acyl-carrier protein] -> NADP + R-3-Hydroxyoctadecanoyl-acyl-carrierprotein-  (cytosol)

457. 3-oxoacyl-[acyl-carrier-protein] reductase (n-C18:1) (rxn07993), EC 1.1.1.100
   NADPH + H+ + 3-oxo-cis-vacc-11-enoyl-[acyl-carrier protein] -> NADP + (R)-3-hydroxy-cis-vacc-11-enoyl-[acyl-carrier protein]  (cytosol)

458. 3-oxoacyl-[acyl-carrier-protein] reductase (n-C4:0) (rxn07994), EC 1.1.1.100
   NADPH + H+ + Acetoacetyl-ACP -> NADP + (R)-3-Hydroxyacyl-[acyl-carrier protein]  (cytosol)

459. Arbutin 6-phosphate glucohydrolase (rxn08025), EC 3.2.1.86
   H2O + Arbutin-6P -> D-glucose-6-phosphate + Quinol  (cytosol)

460. Biotin synthase (rxn08180), EC 2.8.1.6
   S-Adenosyl-L-methionine + S + Dethiobiotin -> L-Methionine + H+ + BIOT + 5'-Deoxyadenosine  (cytosol)

461. cyclopropane fatty acid synthase (Phosphatidylglycerol, n-C16:0) (rxn08207), EC 2.1.1.79
   2 S-Adenosyl-L-methionine + Phosphatidylglycerol dihexadec-9-enoyl -> 2 S-Adenosyl-homocysteine + 2 H+ + cyclopropane phosphatidylglycerol dihexadec-9,10-cyclo-anoyl  (cytosol)

462. cyclopropane fatty acid synthase (Phosphatidylglycerol, n-C18:0) (rxn08209), EC 2.1.1.79
   2 S-Adenosyl-L-methionine + Phosphatidylglycerol dioctadec-11-enoyl -> 2 S-Adenosyl-homocysteine + 2 H+ + cyclopropane phosphatidylglycerol dioctadec-11,12-cyclo-anoyl  (cytosol)

463. diacylglycerol kinase (n-C12:0) (rxn08294), EC 2.7.1.107
   ATP + 1,2-Diacyl-sn-glycerol didodecanoyl -> ADP + 1,2-didodecanoyl-sn-glycerol 3-phosphate  (cytosol)

464. diacylglycerol kinase (n-C14:0) (rxn08295), EC 2.7.1.107
   ATP + 1,2-Diacyl-sn-glycerol ditetradecanoyl -> ADP + 1,2-ditetradecanoyl-sn-glycerol 3-phosphate  (cytosol)

465. diacylglycerol kinase (n-C14:1) (rxn08296), EC 2.7.1.107
   ATP + 1,2-Diacyl-sn-glycerol ditetradec-7-enoyl -> ADP + 1,2-ditetradec-7-enoyl-sn-glycerol 3-phosphate  (cytosol)

466. diacylglycerol kinase (n-C16:0) (rxn08297), EC 2.7.1.107
   ATP + 1,2-Diacyl-sn-glycerol dihexadecanoyl -> ADP + 1,2-dihexadecanoyl-sn-glycerol 3-phosphate  (cytosol)

467. diacylglycerol kinase (n-C16:1) (rxn08298), EC 2.7.1.107
   ATP + 1,2-Diacyl-sn-glycerol dihexadec-9-enoyl -> ADP + 1,2-dihexadec-9-enoyl-sn-glycerol 3-phosphate  (cytosol)

468. diacylglycerol kinase (n-C18:0) (rxn08299), EC 2.7.1.107
   ATP + 1,2-Diacyl-sn-glycerol dioctadecanoyl -> ADP + 1,2-dioctadecanoyl-sn-glycerol 3-phosphate  (cytosol)

469. diacylglycerol kinase (n-C18:1) (rxn08300), EC 2.7.1.107
   ATP + 1,2-Diacyl-sn-glycerol dioctadec-11-enoyl -> ADP + 1,2-dioctadec-11-enoyl-sn-glycerol 3-phosphate  (cytosol)

470. enoyl-[acyl-carrier-protein] reductase (NADH) (n-C12:1) (rxn08386), EC 1.3.1.9
   NADH + H+ + trans-3-cis-5-dodecenoyl-[acyl-carrier protein] -> NAD + cis-dodec-5-enoyl-[acyl-carrier protein]  (cytosol)

471. enoyl-[acyl-carrier-protein] reductase (NADPH) (n-C12:1) (rxn08387), EC 1.3.1.10
   NADPH + H+ + trans-3-cis-5-dodecenoyl-[acyl-carrier protein] -> NADP + cis-dodec-5-enoyl-[acyl-carrier protein]  (cytosol)

472. enoyl-[acyl-carrier-protein] reductase (NADH) (n-C14:1) (rxn08390), EC 1.3.1.9
   NADH + H+ + trans-3-cis-7-myristoleoyl-[acyl-carrier protein] -> NAD + Tetradecenoyl-ACP  (cytosol)

473. fatty-acyl-ACP hydrolase (rxn08435), EC 3.1.2.14
   H2O + Tetradecenoyl-ACP -> H+ + ACP + tetradecenoate  (cytosol)

474. enoyl-[acyl-carrier-protein] reductase (NADPH) (n-C14:1) (rxn08391), EC 1.3.1.10
   NADPH + H+ + trans-3-cis-7-myristoleoyl-[acyl-carrier protein] -> NADP + Tetradecenoyl-ACP  (cytosol)

475. enoyl-[acyl-carrier-protein] reductase (NADH) (n-C16:1) (rxn08394), EC 1.3.1.9
   NADH + H+ + trans-3-cis-9-palmitoleoyl-[acyl-carrier protein] -> NAD + Hexadecenoyl-ACP  (cytosol)

476. fatty-acyl-ACP hydrolase (rxn08437), EC 3.1.2.14
   H2O + Hexadecenoyl-ACP -> H+ + ACP + hexadecenoate  (cytosol)

477. enoyl-[acyl-carrier-protein] reductase (NADPH) (n-C16:1) (rxn08395), EC 1.3.1.10
   NADPH + H+ + trans-3-cis-9-palmitoleoyl-[acyl-carrier protein] -> NADP + Hexadecenoyl-ACP  (cytosol)

478. enoyl-[acyl-carrier-protein] reductase (NADH) (n-C18:0) (rxn08396), EC 1.3.1.9
   NADH + H+ + trans-octadec-2-enoyl-[acyl-carrier protein] -> NAD + Octadecanoyl-ACP  (cytosol)

479. enoyl-[acyl-carrier-protein] reductase (NADPH) (n-C18:0) (rxn08397), EC 1.3.1.10
   NADPH + H+ + trans-octadec-2-enoyl-[acyl-carrier protein] -> NADP + Octadecanoyl-ACP  (cytosol)

480. enoyl-[acyl-carrier-protein] reductase (NADH) (n-C18:1) (rxn08398), EC 1.3.1.9
   NADH + H+ + trans-3-cis-11-vacceoyl-[acyl-carrier protein] -> NAD + Octadecenoyl-ACP  (cytosol)

481. fatty-acyl-ACP hydrolase (rxn09455), EC 3.1.2.14
   H2O + Octadecenoyl-ACP -> H+ + ACP + octadecenoate  (cytosol)

482. enoyl-[acyl-carrier-protein] reductase (NADPH) (n-C18:1) (rxn08399), EC 1.3.1.10
   NADPH + H+ + trans-3-cis-11-vacceoyl-[acyl-carrier protein] -> NADP + Octadecenoyl-ACP  (cytosol)

483. fatty-acid-CoA ligase (decanoate transport via vectoral Co-A coupling) (rxn08448), EC 6.2.1.3
   ATP + CoA + H+ + Decanoate -> PPi + AMP + Decanoyl-CoA  (cytosol)

484. fatty-acid-CoA ligase (hexanoate transport via vectoral Co-A coupling) (rxn08456), EC 6.2.1.3
   ATP + CoA + H+ + Hexanoate -> PPi + AMP + Hexanoyl-CoA  (cytosol)

485. fatty-acid-CoA ligase (octanoate transport via vectoral Co-A coupling) (rxn08457), EC 6.2.1.3
   ATP + CoA + H+ + octanoate -> PPi + AMP + Octanoyl-CoA  (cytosol)

486. Glycerophosphodiester phosphodiesterase (Glycerophosphoserine) (rxn08668), EC 3.1.4.46
   H2O + Glycerophosphoserine -> L-Serine + Glycerol-3-phosphate  (cytosol)

487. Phosphatidylserine syntase (Ecoli) (rxn10111), EC 2.7.8.8
   L-Serine + CDP-diacylglycerol -> CMP + phosphatidylserine (Ecoli)  (cytosol)

488. Phosphatidylserine decarboxylase (Ecoli) (rxn10110), EC 4.1.1.65
   H+ + phosphatidylserine (Ecoli) -> CO2 + Phosphatidylethanolamine (Ecoli)  (cytosol)

489. heptosyltransferase IV (LPS core synthesis) (rxn08713), EC 2.4.1.56
   ADP-L-glycero-D-manno-heptose + glucosyl-glucosyl-galactosyl-glucosyl-inner core oligosaccharide lipid A <-> ADP + core oligosaccharide lipid A  (cytosol)

490. Lysyl-tRNA synthetase (rxn08857), EC 6.1.1.6
   ATP + L-Lysine + H+ + tRNA(Lys) -> PPi + AMP + L-Lysine-tRNA (Lys)  (cytosol)

491. murein L,D-carboxypeptidase (murein5px4p) (periplasm) (rxn08926), EC 3.4.17.13
   H2O + two disacharide linked murein units, pentapeptide crosslinked tetrapeptide (A2pm->D-ala) (middle of chain) <-> Ala-Ala + two disacharide linked murein units, tripeptide crosslinked tetrapeptide (A2pm->D-ala) (middle of chain)  (cytosol)

492. murein L,D-carboxypeptidase (murein5p5p) (periplasm) (rxn08928), EC 3.4.17.13
   H2O + two linked disacharide pentapeptide murein units (uncrosslinked, middle of chain) <-> Ala-Ala + two linked disacharide pentapeptide and tripeptide murein units (uncrosslinked, middle of chain)  (cytosol)

493. murein L,D-carboxypeptidase (murein5px3p) (periplasm) (rxn08930), EC 3.4.17.13
   H2O + two disacharide linked murein units, pentapeptide corsslinked tripeptide (A2pm->A2pm) (middle of chain) <-> Ala-Ala + two disacharide linked murein units, tripeptide crosslinked tripeptide (A2pm->A2pm) (middle of chain)  (cytosol)

494. 5'-nucleotidase (dIMP) (rxn09010), EC 3.1.3.5
   H2O + dIMP -> Phosphate + H+ + Deoxyinosine  (cytosol)

495. Nucleoside triphosphate tripolyhydrolase (rxn09016), EC 3.1.5.1
   H2O + GTP -> H+ + Guanosine + Triphosphate  (cytosol)

496. phosphoadenylyl-sulfate reductase (glutaredoxin) (rxn09069), EC 1.8.4.8
   3-phosphoadenylylsulfate + glutaredoxin (reduced) -> Adenosine 3-5-bisphosphate + Sulfite + glutaredoxin (oxidized)  (cytosol)

497. Adenosine 3',5'-bisphosphate 3'(2')-phosphohydrolase (rxn00137), EC 3.1.3.7
   H2O + Adenosine 3-5-bisphosphate -> Phosphate + AMP + H+  (cytosol)

498. Phospholipase A1 (phosphatidylglycerol, n-C12:0) (periplasm) (rxn09137), EC 3.1.1.32
   H2O + Phosphatidylglycerol didodecanoyl -> H+ + ddca + 2-Acyl-sn-glycero-3-phosphoglycerol dodecanoyl  (cytosol)

499. Lysophospholipase L2 (2-acylglycerophosphoglycerol, n-C12:0) (rxn08845), EC 3.1.1.5
   H2O + 2-Acyl-sn-glycero-3-phosphoglycerol dodecanoyl -> H+ + ddca + Glycerophosphoglycerol  (cytosol)

500. Glycerophosphodiester phosphodiesterase (Glycerophosphoglycerol) (rxn08669), EC 3.1.4.46
   H2O + Glycerophosphoglycerol -> Glycerol-3-phosphate + Glycerol  (cytosol)

501. Phospholipase A1 (phosphatidylglycerol, n-C14:0) (periplasm) (rxn09138), EC 3.1.1.32
   H2O + Phosphatidylglycerol ditetradecanoyl -> H+ + Myristic acid + 2-Acyl-sn-glycero-3-phosphoglycerol tetradecanoyl  (cytosol)

502. Lysophospholipase L2 (2-acylglycerophosphoglycerol, n-C14:0) (rxn08846), EC 3.1.1.5
   H2O + 2-Acyl-sn-glycero-3-phosphoglycerol tetradecanoyl -> H+ + Glycerophosphoglycerol + Myristic acid  (cytosol)

503. Phospholipase A1 (phosphatidylglycerol, n-C14:1) (periplasm) (rxn09139), EC 3.1.1.32
   H2O + Phosphatidylglycerol ditetradec-7-enoyl -> H+ + tetradecenoate + 2-Acyl-sn-glycero-3-phosphoglycerol tetradec-7-enoyl  (cytosol)

504. Lysophospholipase L2 (2-acylglycerophosphoglycerol, n-C14:1) (rxn08847), EC 3.1.1.5
   H2O + 2-Acyl-sn-glycero-3-phosphoglycerol tetradec-7-enoyl -> H+ + Glycerophosphoglycerol + tetradecenoate  (cytosol)

505. Phospholipase A1 (phosphatidylglycerol, n-C16:0) (periplasm) (rxn09140), EC 3.1.1.32
   H2O + Phosphatidylglycerol dihexadecanoyl -> H+ + Palmitate + 2-Acyl-sn-glycero-3-phosphoglycerol hexadecanoyl  (cytosol)

506. Lysophospholipase L2 (2-acylglycerophosphoglycerol, n-C16:0) (rxn08848), EC 3.1.1.5
   H2O + 2-Acyl-sn-glycero-3-phosphoglycerol hexadecanoyl -> H+ + Palmitate + Glycerophosphoglycerol  (cytosol)

507. Phospholipase A1 (phosphatidylglycerol, n-C16:1) (periplasm) (rxn09141), EC 3.1.1.32
   H2O + Phosphatidylglycerol dihexadec-9-enoyl -> H+ + hexadecenoate + 2-Acyl-sn-glycero-3-phosphoglycerol hexadec-9-enoyl  (cytosol)

508. Lysophospholipase L2 (2-acylglycerophosphoglycerol, n-C16:1) (rxn08849), EC 3.1.1.5
   H2O + 2-Acyl-sn-glycero-3-phosphoglycerol hexadec-9-enoyl -> H+ + Glycerophosphoglycerol + hexadecenoate  (cytosol)

509. Phospholipase A1 (phosphatidylglycerol, n-C18:0) (periplasm) (rxn09142), EC 3.1.1.32
   H2O + Phosphatidylglycerol dioctadecanoyl -> H+ + ocdca + 2-Acyl-sn-glycero-3-phosphoglycerol octadecanoyl  (cytosol)

510. Lysophospholipase L2 (2-acylglycerophosphoglycerol, n-C18:0) (rxn08850), EC 3.1.1.5
   H2O + 2-Acyl-sn-glycero-3-phosphoglycerol octadecanoyl -> H+ + ocdca + Glycerophosphoglycerol  (cytosol)

511. Phospholipase A1 (phosphatidylglycerol, n-C18:1) (periplasm) (rxn09143), EC 3.1.1.32
   H2O + Phosphatidylglycerol dioctadec-11-enoyl -> H+ + octadecenoate + 2-Acyl-sn-glycero-3-phosphoglycerol octadec-11-enoyl  (cytosol)

512. Lysophospholipase L2 (2-acylglycerophosphoglycerol, n-C18:1) (rxn08851), EC 3.1.1.5
   H2O + 2-Acyl-sn-glycero-3-phosphoglycerol octadec-11-enoyl -> H+ + Glycerophosphoglycerol + octadecenoate  (cytosol)

513. Phospholipase A2 (phosphatidylglycerol, n-C12:0) (periplasm) (rxn09158), EC 3.1.1.4
   H2O + Phosphatidylglycerol didodecanoyl -> H+ + ddca + 1-Acyl-sn-glycero-3-phosphoglycerol dodecanoyl  (cytosol)

514. Lysophospholipase L1 (2-acylglycerophosphoglycerol, n-C12:0) (periplasm) (rxn08810), EC 3.1.1.5
   H2O + 1-Acyl-sn-glycero-3-phosphoglycerol dodecanoyl -> H+ + ddca + Glycerophosphoglycerol  (cytosol)

515. Phospholipase A2 (phosphatidylglycerol, n-C14:0) (periplasm) (rxn09159), EC 3.1.1.4
   H2O + Phosphatidylglycerol ditetradecanoyl -> H+ + Myristic acid + 1-Acyl-sn-glycero-3-phosphoglycerol tetradecanoyl  (cytosol)

516. Lysophospholipase L1 (2-acylglycerophosphoglycerol, n-C14:0) (periplasm) (rxn08811), EC 3.1.1.5
   H2O + 1-Acyl-sn-glycero-3-phosphoglycerol tetradecanoyl -> H+ + Glycerophosphoglycerol + Myristic acid  (cytosol)

517. Phospholipase A2 (phosphatidylglycerol, n-C14:1) (periplasm) (rxn09160), EC 3.1.1.4
   H2O + Phosphatidylglycerol ditetradec-7-enoyl -> H+ + tetradecenoate + 1-Acyl-sn-glycero-3-phosphoglycerol tetradec-7-enoyl  (cytosol)

518. Lysophospholipase L1 (2-acylglycerophosphoglycerol, n-C14:1) (periplasm) (rxn08812), EC 3.1.1.5
   H2O + 1-Acyl-sn-glycero-3-phosphoglycerol tetradec-7-enoyl -> H+ + Glycerophosphoglycerol + tetradecenoate  (cytosol)

519. Phospholipase A2 (phosphatidylglycerol, n-C16:0) (periplasm) (rxn09161), EC 3.1.1.4
   H2O + Phosphatidylglycerol dihexadecanoyl -> H+ + Palmitate + 1-Acyl-sn-glycero-3-phosphoglycerol hexadecanoyl  (cytosol)

520. Lysophospholipase L1 (2-acylglycerophosphoglycerol, n-C16:0) (periplasm) (rxn08813), EC 3.1.1.5
   H2O + 1-Acyl-sn-glycero-3-phosphoglycerol hexadecanoyl -> H+ + Palmitate + Glycerophosphoglycerol  (cytosol)

521. Phospholipase A2 (phosphatidylglycerol, n-C16:1) (periplasm) (rxn09162), EC 3.1.1.4
   H2O + Phosphatidylglycerol dihexadec-9-enoyl -> H+ + hexadecenoate + 1-Acyl-sn-glycero-3-phosphoglycerol hexadec-9-enoyl  (cytosol)

522. Lysophospholipase L1 (2-acylglycerophosphoglycerol, n-C16:1) (periplasm) (rxn08814), EC 3.1.1.5
   H2O + 1-Acyl-sn-glycero-3-phosphoglycerol hexadec-9-enoyl -> H+ + Glycerophosphoglycerol + hexadecenoate  (cytosol)

523. Phospholipase A2 (phosphatidylglycerol, n-C18:0) (periplasm) (rxn09163), EC 3.1.1.4
   H2O + Phosphatidylglycerol dioctadecanoyl -> H+ + ocdca + 1-Acyl-sn-glycero-3-phosphoglycerol octadecanoyl  (cytosol)

524. Lysophospholipase L1 (2-acylglycerophosphoglycerol, n-C18:0) (periplasm) (rxn08815), EC 3.1.1.5
   H2O + 1-Acyl-sn-glycero-3-phosphoglycerol octadecanoyl -> H+ + ocdca + Glycerophosphoglycerol  (cytosol)

525. Phospholipase A2 (phosphatidylglycerol, n-C18:1) (periplasm) (rxn09164), EC 3.1.1.4
   H2O + Phosphatidylglycerol dioctadec-11-enoyl -> H+ + octadecenoate + 1-Acyl-sn-glycero-3-phosphoglycerol octadec-11-enoyl  (cytosol)

526. Lysophospholipase L1 (2-acylglycerophosphoglycerol, n-C18:1) (periplasm) (rxn08816), EC 3.1.1.5
   H2O + 1-Acyl-sn-glycero-3-phosphoglycerol octadec-11-enoyl -> H+ + Glycerophosphoglycerol + octadecenoate  (cytosol)

527. polyphosphate kinase (rxn09176), EC 2.7.4.1
   ATP + Phosphate + H+ <-> ADP + PPi  (cytosol)

528. UDP-N-acetyl-D-glucosamine pyrophosphohydrolase (periplasm) (rxn09341), EC 3.6.1.45
   H2O + UDP-N-acetylglucosamine -> UMP + N-Acetyl-D-glucosamine1-phosphate  (cytosol)

529. N-acetyl-D-glucosamine 1-phosphatase (periplasm) (rxn08038), EC 3.1.3.10
   H2O + N-Acetyl-D-glucosamine1-phosphate -> Phosphate + H+ + N-Acetyl-D-glucosamine  (cytosol)

530. ATP:N-acetyl-D-glucosamine 1-phosphotransferase (rxn13990), EC 2.7.1.162
   ATP + N-Acetyl-D-glucosamine <-> ADP + N-Acetyl-D-glucosamine1-phosphate  (cytosol)

531. UDPgalactose pyrophosphohydrolase (rxn09348), EC 3.6.1.45
   H2O + UDP-galactose -> UMP + D-Galactose 1-phosphate  (cytosol)

532. D-galactose 1-phosphatase (rxn08571), EC 3.1.3.10
   H2O + D-Galactose 1-phosphate -> Phosphate + H+ + Galactose  (cytosol)

533. UDP-D-glucuronate pyrophosphohydrolase (periplasm) (rxn09355), EC 3.6.1.45
   H2O + UDPglucuronate -> UMP + D-Glucuronate 1-phosphate  (cytosol)

534. L-sorbitol dehydrogenase (L-sorbose-producing) (rxn09395), EC 1.1.1.14
   NADH + H+ + L-Sorbose -> NAD + D-Gulitol  (cytosol)

535. 1,4-alpha-glucan branching enzyme (rxn09399), EC 2.4.1.18
   Amylose <-> Glycogen  (cytosol)

536. cpd00155 phosphorylase (rxn05740), EC 2.4.1.1
   Phosphate + H+ + Glycogen <-> Glucose-1-phosphate + glycogen(n-1)  (cytosol)

537. glycogen phosphorylase (rxn10363), EC 2.4.1.1
   Phosphate + H+ + branching glycogen <-> Glucose-1-phosphate + glycogen(n-1)branch  (cytosol)

538. glycogen synthase (ADPGlc) (rxn08615), EC 2.4.1.21
   ADPglucose + glycogen(n-1) <-> ADP + Glycogen  (cytosol)

539. 1,4-alpha-glucan branching enzyme (glycogen -> bglycogen) (rxn08605), EC 2.4.1.18
   Glycogen <-> branching glycogen  (cytosol)

540. glycogen synthase (UDPGlc) (rxn09398), EC 2.4.1.11
   UDP-glucose + glycogen(n-1) <-> UDP + Glycogen  (cytosol)

541. fatty-acid--CoA ligase (n-C26:0), peroxisomal (rxn09445), EC 6.2.1.3
   ATP + CoA + H+ + hexacosanoate -> PPi + AMP + Hexacosanoyl-CoA  (cytosol)

542. fatty-acid--CoA ligase (n-C24:0), peroxisomal (rxn09446), EC 6.2.1.3
   ATP + CoA + H+ + tetracosanoate -> PPi + AMP + Lignoceroyl-CoA  (cytosol)

543. fatty-acyl-ACP hydrolase (rxn09454), EC 3.1.2.14
   H2O + Octadecynoyl-ACP -> H+ + ACP + octadecynoate  (cytosol)

544. fatty-acid--CoA ligase (octadecynoate) (rxn09447), EC 6.2.1.3
   ATP + CoA + H+ + octadecynoate -> PPi + AMP + Octadecynoyl-CoA  (cytosol)

545. 3-hydroxyacyl-CoA dehydratase (3-hydroxyhexacosyl-CoA), peroxisomal (rxn09473), EC 4.2.1.17
   H2O + trans-Hexacos-2-enoyl-CoA <-> (S)-3-Hydroxyhexacosyl-CoA  (cytosol)

546. NADH dehydrogenase, mitochondrial (rxn09523), EC 1.6.99.3
   NADH + H+ + Ubiquinone-6 -> NAD + Ubiquinol-6  (cytosol)

547. biotin synthase (rxn09531), EC 2.8.1.6
   S + Dethiobiotin -> 2 H+ + BIOT  (cytosol)

548. ATP adenylyltransferase (rxn09564), EC 2.7.7.53
   GDP + GTP <-> Phosphate + H+ + GppppG  (cytosol)

549. ATP adenylyltransferase (rxn09565), EC 2.7.7.53
   Phosphate + H+ + P1-(5'-adenosyl),P4-(5'-guanosyl) tetraphosphate -> ADP + GTP  (cytosol)

550. mevalonate kinase (gtp) (rxn09615), EC 2.7.1.36
   GTP + Mevalonic acid -> GDP + 5-phosphomevalonate  (cytosol)

551. 4-amino-5-hydroxymethyl-2-methylpyrimidine synthetase (rxn09633)
   AIR -> Phosphate + Glycolaldehyde + Toxopyrimidine  (cytosol)

552. cytosine 5-methyltransferase (rxn09888), EC 2.1.1.37
   S-Adenosyl-L-methionine + Cytosine -> S-Adenosyl-homocysteine + H+ + 5-Methylcytosine  (cytosol)

553. dihydroxy-acid dehydratase (2,3-dihydroxy-3-methylpentanoate) (rxn09889), EC 4.2.1.9
   2,3-Dihydroxy-3-methylvalerate -> H2O + (R)-2-Oxo-3-methylpentanoate  (cytosol)

554. alpha-amylase (rxn09952), EC 3.2.1.1
   Starch <-> Dextrin  (cytosol)

555. alpha-N-arabinofuranosidase (rxn09988), EC 3.2.1.55
   2 H2O + Arabinan <-> 3 L-Arabinose  (cytosol)

556. 3-phytase (rxn09991), EC 3.1.3.8
   H2O + Phytate -> Phosphate + H+ + Inositol 1,3,4,5,6-pentakisphosphate  (cytosol)

557. Salicin 6-phosphate glucohydrolase (rxn09992), EC 3.2.1.86
   H2O + Salicin-6P -> D-glucose-6-phosphate + Saligenin  (cytosol)

558. xylan 1,4-beta-xylosidase (rxn09995), EC 3.2.1.37
   H2O + 1,4-beta-D-Xylan <-> Xylose  (cytosol)

559. fatty-acid--CoA ligase (Iso-C16:1) (rxn10019), EC 6.2.1.3
   ATP + CoA + Fatty acid (Iso-C16:1) -> PPi + AMP + Iso-C16:1 CoA  (cytosol)

560. fatty-acid--CoA ligase (anteiso-C17:1) (rxn10020), EC 6.2.1.3
   ATP + CoA + Fatty acid (Anteiso-C17:1) -> PPi + AMP + Anteiso-C17:1 CoA  (cytosol)

561. fatty-acid--CoA ligase (Iso-C17:1) (rxn10021), EC 6.2.1.3
   ATP + CoA + Fatty acid (Iso-C17:1) -> PPi + AMP + Iso-C17:1 CoA  (cytosol)

562. dCMP deaminase (CMP) (rxn10054), EC 3.5.4.12
   H2O + CMP + H+ -> NH3 + UMP  (cytosol)

563. NAD kinase (GTP) (rxn10056), EC 2.7.1.23
   NAD + GTP -> NADP + GDP  (cytosol)

564. NAD kinase (dGTP) (rxn10058), EC 2.7.1.23
   NAD + dGTP -> NADP + dGDP  (cytosol)

565. NAD kinase (dTTP) (rxn10060), EC 2.7.1.23
   NAD + TTP -> NADP + dTDP  (cytosol)

566. cob(I)alamin adenosyltransferase (rxn10091), EC 2.5.1.17
   H2O + ATP + Cbl <-> Phosphate + PPi + Calomide  (cytosol)

567. CDP-glycerol:poly(glycerophosphate) glycerophosphotransferase (rxn10192), EC 2.7.8.12
   45 CDPglycerol + N-Acetyl-beta-D-mannosaminyl-1,4-N-acetyl-D- glucosaminyldiphosphoundecaprenol -> 45 CMP + Prenol-45n teichoic acid  (cytosol)

568. Poly(glycerol-phosphate) alpha-glucosyltransferase (rxn10193), EC 2.4.1.52
   45 UDP-glucose + Prenol-45n teichoic acid -> 45 UDP + Prenol-45n teichoic acid-glucose substituted  (cytosol)

569. isoheptadecanoyl-phosphatidylserine decarboxylase (rxn10232), EC 4.1.1.65
   CO2 + Diisoheptadecanoylphosphatidylethanolamine -> 2 H+ + Diisoheptadecanoylphosphatidylserine  (cytosol)

570. anteisoheptadecanoyl-phosphatidylserine decarboxylase (rxn10233), EC 4.1.1.65
   CO2 + Dianteisoheptadecanoylphosphatidylethanolamine -> 2 H+ + Dianteisoheptadecanoylphosphatidylserine  (cytosol)

571. isotetradecanoyl-phosphatidylserine decarboxylase (rxn10234), EC 4.1.1.65
   CO2 + Diisotetradecanoylphosphatidylethanolamine -> 2 H+ + Diisotetradecanoylphosphatidylserine  (cytosol)

572. isopentadecanoyl-phosphatidylserine decarboxylase (rxn10235), EC 4.1.1.65
   CO2 + Diisopentadecanoylphosphatidylethanolamine -> 2 H+ + Diisopentadecanoylphosphatidylserine  (cytosol)

573. anteisopentadecanoyl-phosphatidylserine decarboxylase (rxn10236), EC 4.1.1.65
   CO2 + Dianteisopentadecanoylphosphatidylethanolamine -> 2 H+ + Dianteisopentadecanoylphosphatidylserine  (cytosol)

574. isohexadecanoyl-phosphatidylserine decarboxylase (rxn10237), EC 4.1.1.65
   CO2 + Diisohexadecanoylphosphatidylethanolamine -> 2 H+ + Diisohexadecanoylphosphatidylserine  (cytosol)

575. isoheptadecanoyl-Diacylglycerol kinase (rxn10253), EC 2.7.1.107
   ATP + 1,2-Diisoheptadecanoyl-sn-glycerol -> ADP + 1,2-diisoheptadecanoyl-sn-glycerol 3-phosphate  (cytosol)

576. anteisoheptadecanoyl-Diacylglycerol kinase (rxn10254), EC 2.7.1.107
   ATP + 1,2-Dianteisoheptadecanoyl-sn-glycerol -> ADP + 1,2-dianteisoheptadecanoyl-sn-glycerol 3-phosphate  (cytosol)

577. isotetradecanoyl-Diacylglycerol kinase (rxn10255), EC 2.7.1.107
   ATP + 1,2-Diisotetradecanoyl-sn-glycerol -> ADP + 1,2-diisotetradecanoyl-sn-glycerol 3-phosphate  (cytosol)

578. isopentadecanoyl-Diacylglycerol kinase (rxn10256), EC 2.7.1.107
   ATP + 1,2-Diisopentadecanoyl-sn-glycerol -> ADP + 1,2-diisopentadecanoyl-sn-glycerol 3-phosphate  (cytosol)

579. anteisopentadecanoyl-Diacylglycerol kinase (rxn10257), EC 2.7.1.107
   ATP + 1,2-Dianteisopentadecanoyl-sn-glycerol -> ADP + 1,2-dianteisopentadecanoyl-sn-glycerol 3-phosphate  (cytosol)

580. isohexadecanoyl-Diacylglycerol kinase (rxn10258), EC 2.7.1.107
   ATP + 1,2-Diisohexadecanoyl-sn-glycerol -> ADP + 1,2-diisohexadecanoyl-sn-glycerol 3-phosphate  (cytosol)

581. palmitoyl-lipoteichoic acid synthesis (n=24), linked, unsubstituted (rxn10289), EC 2.7.8.12
   24 CDPglycerol + Diglucosyl-1,2 dipalmitoylglycerol -> 24 CMP + Palmitoyllipoteichoic acid (n=24), linked, unsubstituted  (cytosol)

582. palmitoyl-lipoteichoic acid synthesis (n=24), linked, glucose substituted (rxn10298), EC 2.4.1.52
   24 UDP-glucose + Palmitoyllipoteichoic acid (n=24), linked, unsubstituted -> 24 UDP + Palmitoyllipoteichoic acid (n=24), linked, glucose substituted  (cytosol)

583. myristoyl-lipoteichoic acid synthesis (n=24), linked, unsubstituted (rxn10290), EC 2.7.8.12
   24 CDPglycerol + Diglucosyl-1,2 dimyristoylglycerol -> 24 CMP + Myristoyllipoteichoic acid (n=24), linked, unsubstituted  (cytosol)

584. myristoyl-lipoteichoic acid synthesis (n=24), linked, glucose substituted (rxn10299), EC 2.4.1.52
   24 UDP-glucose + Myristoyllipoteichoic acid (n=24), linked, unsubstituted -> 24 UDP + Myristoyllipoteichoic acid (n=24), linked, glucose substituted  (cytosol)

585. stearoyl-lipoteichoic acid synthesis (n=24), linked, unsubstituted (rxn10291), EC 2.7.8.12
   24 CDPglycerol + Diglucosyl-1,2 distearoylglycerol -> 24 CMP + Stearoyllipoteichoic acid (n=24), linked, unsubstituted  (cytosol)

586. stearoyl-lipoteichoic acid synthesis (n=24), linked, glucose substituted (rxn10300), EC 2.4.1.52
   24 UDP-glucose + Stearoyllipoteichoic acid (n=24), linked, unsubstituted -> 24 UDP + Stearoyllipoteichoic acid (n=24), linked, glucose substituted  (cytosol)

587. isoheptadecanoyl-lipoteichoic acid synthesis (n=24), linked, unsubstituted (rxn10292), EC 2.7.8.12
   24 CDPglycerol + Diglucosyl-1,2 diisoheptadecanoylglycerol -> 24 CMP + Isoheptadecanoyllipoteichoic acid (n=24), linked, unsubstituted  (cytosol)

588. isoheptadecanoyl-lipoteichoic acid synthesis (n=24), linked, glucose substituted (rxn10301), EC 2.4.1.52
   24 UDP-glucose + Isoheptadecanoyllipoteichoic acid (n=24), linked, unsubstituted -> 24 UDP + Isoheptadecanoyllipoteichoic acid (n=24), linked, glucose substituted  (cytosol)

589. anteisoheptadecanoyl-lipoteichoic acid synthesis (n=24), linked, unsubstituted (rxn10293), EC 2.7.8.12
   24 CDPglycerol + Diglucosyl-1,2 dianteisoheptadecanoylglycerol -> 24 CMP + Anteisoheptadecanoyllipoteichoic acid (n=24), linked, unsubstituted  (cytosol)

590. anteisoheptadecanoyl-lipoteichoic acid synthesis (n=24), linked, glucose substituted (rxn10302), EC 2.4.1.52
   24 UDP-glucose + Anteisoheptadecanoyllipoteichoic acid (n=24), linked, unsubstituted -> 24 UDP + Anteisoheptadecanoyllipoteichoic acid (n=24), linked, glucose substituted  (cytosol)

591. isotetradecanoyl-lipoteichoic acid synthesis (n=24), linked, unsubstituted (rxn10294), EC 2.7.8.12
   24 CDPglycerol + Diglucosyl-1,2 diisotetradecanoylglycerol -> 24 CMP + Isotetradecanoyllipoteichoic acid (n=24), linked, unsubstituted  (cytosol)

592. isotetradecanoyl-lipoteichoic acid synthesis (n=24), linked, glucose substituted (rxn10303), EC 2.4.1.52
   24 UDP-glucose + Isotetradecanoyllipoteichoic acid (n=24), linked, unsubstituted -> 24 UDP + Isotetradecanoyllipoteichoic acid (n=24), linked, glucose substituted  (cytosol)

593. isopentadecanoyl-lipoteichoic acid synthesis (n=24), linked, unsubstituted (rxn10295), EC 2.7.8.12
   24 CDPglycerol + Diglucosyl-1,2 diisopentadecanoylglycerol -> 24 CMP + Isopentadecanoyllipoteichoic acid (n=24), linked, unsubstituted  (cytosol)

594. isopentadecanoyl-lipoteichoic acid synthesis (n=24), linked, glucose substituted (rxn10304), EC 2.4.1.52
   24 UDP-glucose + Isopentadecanoyllipoteichoic acid (n=24), linked, unsubstituted -> 24 UDP + Isopentadecanoyllipoteichoic acid (n=24), linked, glucose substituted  (cytosol)

595. anteisopentadecanoyl-lipoteichoic acid synthesis (n=24), linked, unsubstituted (rxn10296), EC 2.7.8.12
   24 CDPglycerol + Diglucosyl-1,2 dianteisopentadecanoylglycerol -> 24 CMP + Anteisopentadecanoyllipoteichoic acid (n=24), linked, unsubstituted  (cytosol)

596. anteisopentadecanoyl-lipoteichoic acid synthesis (n=24), linked, glucose substituted (rxn10305), EC 2.4.1.52
   24 UDP-glucose + Anteisopentadecanoyllipoteichoic acid (n=24), linked, unsubstituted -> 24 UDP + Anteisopentadecanoyllipoteichoic acid (n=24), linked, glucose substituted  (cytosol)

597. isohexadecanoyl-lipoteichoic acid synthesis (n=24), linked, unsubstituted (rxn10297), EC 2.7.8.12
   24 CDPglycerol + Diglucosyl-1,2 diisohexadecanoylglycerol -> 24 CMP + Isohexadecanoyllipoteichoic acid (n=24), linked, unsubstituted  (cytosol)

598. isohexadecanoyl-lipoteichoic acid synthesis (n=24), linked, glucose substituted (rxn10306), EC 2.4.1.52
   24 UDP-glucose + Isohexadecanoyllipoteichoic acid (n=24), linked, unsubstituted -> 24 UDP + Isohexadecanoyllipoteichoic acid (n=24), linked, glucose substituted  (cytosol)

599. fatty-acid--CoA ligase (Iso-C14:0) (rxn10404), EC 6.2.1.3
   ATP + CoA + H+ + fa1 -> PPi + AMP + Iso-C14:0 CoA  (cytosol)

600. fatty-acid--CoA ligase (anteiso-C15:0) (rxn10405), EC 6.2.1.3
   ATP + CoA + H+ + fa4 -> PPi + AMP + Anteiso-C15:0 CoA  (cytosol)

601. fatty-acid--CoA ligase (Iso-C15:0) (rxn10406), EC 6.2.1.3
   ATP + CoA + H+ + fa3 -> PPi + AMP + Iso-C15:0 CoA  (cytosol)

602. fatty-acid--CoA ligase (Iso-C16:0) (rxn10407), EC 6.2.1.3
   ATP + CoA + H+ + fa6 -> PPi + AMP + Iso-C16:0 CoA  (cytosol)

603. fatty-acid--CoA ligase (anteiso-C17:0) (rxn10408), EC 6.2.1.3
   ATP + CoA + H+ + fa12 -> PPi + AMP + Anteiso-C17:0 CoA  (cytosol)

604. fatty-acid--CoA ligase (Iso-C17:0) (rxn10409), EC 6.2.1.3
   ATP + CoA + H+ + fa11 -> PPi + AMP + Iso-C17:0 CoA  (cytosol)

605. S-Adenosyl-L-methionine:tRNA (guanine-N1-)-methyltransferase (rxn11548), EC 2.1.1.31
   S-Adenosyl-L-methionine + tRNA guanine -> S-Adenosyl-homocysteine + H+ + tRNA containing N1-methylguanine  (cytosol)

606. S-Adenosyl-L-methionine:tRNA (guanine-N7-)-methyltransferase (rxn11550), EC 2.1.1.33
   S-Adenosyl-L-methionine + tRNA guanine -> S-Adenosyl-homocysteine + tRNA containing N7-methylguanine  (cytosol)

607. S-Adenosyl-L-methionine:tRNA (guanosine-2'-O-)-methyltransferase (rxn11564), EC 2.1.1.34
   S-Adenosyl-L-methionine + tRNA guanine -> S-Adenosyl-homocysteine + H+ + tRNA containing 2'-O-methylguanosine  (cytosol)

608. rxn11599, EC 3.5.2.6
   H2O + Penicillin G -> H+ + Benzylpenicilloic acid  (cytosol)

609. 4-(phosphonooxy)threonine:NAD oxidoreductase (rxn11663), EC 1.1.1.262
   NAD + 4-(Phosphonooxy)-threonine <-> NADH + CO2 + 3-Amino-2-oxopropyl phosphate  (cytosol)

610. D-threonine acetaldehyde-lyase (glycine-forming) (rxn11729), EC 4.1.2.42
   D-Threonine -> Glycine + Acetaldehyde  (cytosol)

611. rxn11730, EC 4.1.2.42
   D-Allothreonine -> Glycine + Acetaldehyde  (cytosol)

612. Plasmenylcholine 2-acylhydrolase (rxn11977), EC 3.1.1.4
   H2O + Plasmenylcholine -> Carboxylic acid + H+ + 1-Alkenylglycerophosphocholine  (cytosol)

613. ferrochelatase (rxn12218)
   Fe2+ + Protoporphyrin <-> Heme + 2 H+  (cytosol)

614. Gly-Cys aminopeptidase (rxn12844), EC 3.4.11.2
   H2O + Gly-Cys -> Glycine + L-Cysteine  (cytosol)

615. Gly-Leu aminopeptidase (rxn12845), EC 3.4.11.2
   H2O + Gly-Leu -> Glycine + L-Leucine  (cytosol)

616. Gly-Phe aminopeptidase (rxn12846), EC 3.4.11.2
   H2O + Gly-Phe -> Glycine + L-Phenylalanine  (cytosol)

617. Gly-Try aminopeptidase (rxn12847), EC 3.4.11.2
   H2O + Gly-Tyr -> Glycine + L-Tyrosine  (cytosol)

618. 3-Hydroxybutyryl-CoA-hydratase (rxn13420)
   H2O + Crotonyl-CoA <-> 3-Hydroxybutyryl-CoA  (cytosol)

619. 3-Hydroxybutyryl-CoA-reductase (rxn13421)
   NAD + 3-Hydroxybutyryl-CoA <-> NADH + H+ + Acetoacetyl-CoA  (cytosol)

620. ferredoxin-NADP reductase (rxn13705), EC 1.18.1.2
   NADP + H+ + ferrodoxin (reduced form 4:2) <-> NADPH + ferrodoxin (oxidized form 4:2)  (cytosol)

621. NADH dehydrogenase (methylmenaquinone7 & no proton) (rxn13728), EC 1.6.99.3
   NADH + H+ + methylmenaquinone 7 -> NAD + methymenaquinol 7  (cytosol)

622. Spermidine dehydrogenase (rxn13906)
   4-Aminobutanal + 1,3-Propanediamine + FADH2 -> H2O + FAD + Spermidine  (cytosol)

623. Peptidoglycan subunit synthesis (rxn13936)
   2 Undecaprenyl-diphospho-N-acetylmuramoyl--N-acetylglucosamine-L-ala-D-glu-meso-2-6-diaminopimeloyl-D-ala-D-ala -> 2 H+ + 2 Bactoprenyl diphosphate + two linked disacharide pentapeptide murein units (uncrosslinked, middle of chain)  (cytosol)

624. ATP:N-acetyl-D-hexosamine 1-phosphotransferase (rxn14093), EC 2.7.1.162
   ATP + N-Acetyl-D-hexosamine <-> ADP + N-Acetyl-alpha-D-hexosamine 1-phosphate  (cytosol)

625. [enzyme]-S-sulfanylcysteine:tRNA-uridine sulfurtransferase(ATP-hydrolysing) (rxn14132), EC 2.8.1.4
   ATP + tRNA uridine + C15812 <-> PPi + AMP + C15811 + tRNA containing s2U  (cytosol)

626. Nitrite:(acceptor) oxidoreductase (rxn14173), EC 1.7.99.4
   2 H+ + 2 Cytochrome c2+ + Nitrate -> H2O + Nitrite + 2 Cytochrome c3+  (cytosol)

627. GDP-mannose: D-fructose-6-phosphate 2-alpha-D-mannosyltransferase (rxn14357), EC 2.4.1.246
   GDP + Mannosylfructose 6-phosphate -> D-fructose-6-phosphate + GDP-mannose  (cytosol)

628. Glycolipid 1,3-alpha-D-mannosyltransferase, Golgi apparatus (rxn09507), EC 2.4.1.132
   GDP-mannose + Man-beta1->4GlcNAc-beta1->4GlcNAc-PP-Dol <-> GDP + alpha-D-mannosyl-beta-D-mannosyl-diacylchitobiosyldiphosphodolichol  (cytosol)

629. N-acyl-L-homoserine-lactone lactonohydrolase (rxn14399), EC 3.1.1.81
   H2O + N-Acyl-L-homoserine lactone <-> N-Acyl-L-homoserine  (cytosol)

630. ATP:[protein]-L-tyrosine O-phosphotransferase (receptor-type) (rxn06181), EC 2.7.10.1, 2.7.10.2, 2.7.12.1, 2.7.12.2
   ATP + Protein tyrosine -> ADP + Protein tyrosine phosphate  (cytosol)

631. Protein-tyrosine-phosphate phosphohydrolase (rxn06182), EC 3.1.3.48
   H2O + Protein tyrosine phosphate -> Phosphate + H+ + Protein tyrosine  (cytosol)

632. Alditol:NAD+ 1-oxidoreductase (rxn06252), EC 1.1.1.21
   NADH + H+ + Aldose -> NAD + Alditol  (cytosol)

633. Alditol:NADP+ 1-oxidoreductase (rxn06253), EC 1.1.1.21
   NADP + Alditol <-> NADPH + H+ + Aldose  (cytosol)